blankName (saracardoso/Metabolic_Models): Purine metabolism
Organism: Homo sapiens
104 reactions and 138 genes.

- ADP + H2O -> AMP + H+ + Pi in the cytosol. MAR03998 (EC 3.6.1.5, 3.6.1.6), encoded by ENTPD2 or ENTPD1 or ENTPD3 or CANT1 or ENTPD5 or ENTPD8 or ENTPD4 or ENTPD6. PMID 11278936. Rhea 61437, 61436; KEGG R00122; MetaNetX MNXR96129. Closed in the default model.
- ATP -> cAMP + PPi in the cytosol. MAR04000 (EC 4.6.1.1, 4.6.1.2), encoded by (GUCY1B1 and GUCY1A1) or GUCY2C or ADCY2 or GUCY2F or ADCY7 or ADCY4 or GUCY2D or ADCY3 or ADCY10 or GUCY1A2 or ADCY8 or NPR2 or ADCY9 or ADCY1 or NPR1 or ADCY5 or ADCY6. PMID 10966920, 15659711. KEGG R00089; MetaNetX MNXR95444.
- cAMP + H2O -> AMP + H+ in the cytosol. MAR04014 (EC 3.1.4.17), encoded by PDE4A or PDE8A or PDE6C or PDE4C or PDE10A or PDE8B or PDE4D or PDE1A or PDE1B or PDE11A or PDE6A or PDE6B or IL18BP or PDE5A or PDE6H or PDE3B or PDE1C or PDE6D or PDE9A or PDE7B or PDE3A or PDE4B or PDE6G or PDE2A or PDE7A. PMID 10441464, 11368177, 14604994, 17324123, 3007144. KEGG R00191; MetaNetX MNXR95886. Closed in the default model.
- 2 ADP -> AMP + ATP in the cytosol. MAR04002 (EC 2.7.4.3), encoded by AK2 or AK6 or AK1 or AK7 or AK3 or AK5 or AK9 or AK4 or AK8 or TAF9. PMID 16798851, 1969292, 211388, 6182143, 6244157. Rhea 12976, 12973; KEGG R00127; MetaNetX MNXR95450. Closed in the default model.
- 2 ADP -> AMP + ATP in the mitochondria. MAR04004 (EC 2.7.4.3), encoded by AK2 or AK6 or AK1 or AK7 or AK3 or AK5 or AK9 or AK4 or AK8 or TAF9. PMID 16798851, 1969292, 211388, 6182143, 6244157. Rhea 12976, 12973; KEGG R00127; MetaNetX MNXR95450. Closed in the default model.
- AMP + H2O -> adenosine + Pi in the cytosol. MAR04010 (EC 3.1.3.5), encoded by ACP3 or NT5C2 or NT5C1A or NT5C3A or NT5C or NT5E or NT5C3B or RBAK or NT5C1B or NT5M or NT5C1B-RDH14. PMID 1550832. Rhea 29376, 29375; KEGG R00183; MetaNetX MNXR102037. Closed in the default model.
- adenosine + ATP -> ADP + AMP + H+ in the cytosol. MAR04012 (EC 2.7.1.20, 2.7.1.74), encoded by ADK or DCK. PMID 132087, 3030413, 6315069. Rhea 20825, 20824; KEGG R00185; MetaNetX MNXR95456.
- adenosine + H2O -> inosine + NH3 in the cytosol. MAR04481 (EC 3.5.4.4), encoded by ADA2 or ADA. PMID 15016824. KEGG R01560; MetaNetX MNXR95432.
- inosine + Pi -> hypoxanthine + ribose-1-phosphate in the cytosol. MAR04574 (EC 2.4.2.1), encoded by PNP. PMID 2301, 37803. KEGG R01863; MetaNetX MNXR103347. Closed in the default model.
- IMP + PPi <-> hypoxanthine + PRPP in the cytosol. MAR04418 (EC 2.4.2.8), encoded by HPRT1. PMID 16861950. KEGG R01132; MetaNetX MNXR100752.
- H2O + hypoxanthine + NAD+ -> H+ + NADH + xanthine in the cytosol. MAR04519 (EC 1.17.1.4), encoded by XDH. PMID 2713424, 8248161. Rhea 24671, 24670; KEGG R01768; MetaNetX MNXR100747.
- H2O + NAD+ + xanthine -> H+ + NADH + urate in the cytosol. MAR04646 (EC 1.17.1.4), encoded by XDH. PMID 11246119, 12632927. Rhea 16670, 16669; KEGG R02103; MetaNetX MNXR105225. Closed in the default model.
- H2O2 + urate -> alloxan + 2 H+ + urea in the cytosol. MAR06602 (EC 1.11.1.7), encoded by PRDX6 or EPX or PXDN or PXDNL or LPO. PMID 10600166. MetaNetX MNXR103755. Closed in the default model.
- H2O + O2 + urate <-> 5-hydroxyisourate + H2O2 in the cytosol. MAR06611 (EC 1.7.3.3), no gene assigned. Rhea 21371, 21368; KEGG R02106; MetaNetX MNXR105144.
- 5-hydroxyisourate + H2O -> allantoin + CO2 in the cytosol. MAR06610, no gene assigned. PMID 8248161, 11342423.
- urate -> H+ + urate radical in the cytosol. RE2591C (EC 2.5.1.18), no gene assigned. PMID 8325534. Closed in the default model.
- H2O + urate radical -> hydroxide + urate in the cytosol. MAR06605, no gene assigned. PMID 8325534. Closed in the default model.
- ascorbate + urate radical -> monodehydroascorbate + urate in the cytosol. MAR06606, no gene assigned. PMID 8325534. Closed in the default model.
- H2O + urate radical -> hydroxyl radical + urate in the cytosol. MAR06607, no gene assigned. Closed in the default model.
- H2O + O2 + xanthine -> H2O2 + urate in the cytosol. MAR04649 (EC 1.17.3.2), encoded by XDH. PMID 16087479, 1643670, 16756494, 18600557, 8343533. Rhea 21133, 21132; KEGG R02107; MetaNetX MNXR105228.
- Pi + xanthosine <-> ribose-1-phosphate + xanthine in the cytosol. MAR04663 (EC 2.4.2.1), encoded by PNP. PMID 2301, 37803. KEGG R02297; MetaNetX MNXR103349.
- guanosine + Pi <-> guanine + ribose-1-phosphate in the cytosol. MAR04651 (EC 2.4.2.15, 2.4.2.1), encoded by PNP. PMID 2301, 37803. KEGG R02147; MetaNetX MNXR103345.
- GMP + PPi <-> guanine + PRPP in the cytosol. MAR04452 (EC 2.4.2.8), encoded by HPRT1. PMID 15178494, 17081813, 7402756. KEGG R01229; MetaNetX MNXR100409.
- guanine + H2O -> NH3 + xanthine in the cytosol. MAR04518 (EC 3.5.4.3), encoded by GDA. PMID 10348987, 14342518, 16742482, 4821397, 4822729, 950009. KEGG R01676; MetaNetX MNXR100464. Closed in the default model.
- PRPP + xanthine -> PPi + xanthosine-5-phosphate in the cytosol. MAR04664 (EC 2.4.2.22), encoded by HPRT1. KEGG R02142.
- ATP + glutamine + H2O + xanthosine-5-phosphate -> AMP + glutamate + GMP + 2 H+ + PPi in the cytosol. MAR04046 (EC 6.3.5.2), encoded by GMPS. PMID 3436958, 6260205, 8089153. Rhea 11681, 11680; KEGG R01231; MetaNetX MNXR100384.
- ADP + GDP <-> ATP + GMP in the cytosol. MAR04020 (EC 2.7.4.8), encoded by GUK1. PMID 8663313. Rhea 20783, 20780; KEGG R00332; MetaNetX MNXR100144.
- GMP + H+ + NADPH -> IMP + NADP+ + NH3 in the cytosol. MAR04419 (EC 1.7.1.7), encoded by GMPR2 or GMPR. PMID 12009299, 12669231. KEGG R01134; MetaNetX MNXR100382. Closed in the default model.
- FAICAR <-> H2O + IMP in the cytosol. MAR04038 (EC 3.5.4.10), encoded by ATIC. PMID 8567683, 9332377. KEGG R01127; MetaNetX MNXR100783.
- H2O + IMP + NAD+ -> H+ + NADH + xanthosine-5-phosphate in the cytosol. MAR04040 (EC 1.1.1.205), encoded by IMPDH1 or IMPDH2. PMID 4371273. KEGG R01130; MetaNetX MNXR100830. Closed in the default model.
- ATP + NH3 + xanthosine-5-phosphate -> AMP + GMP + H+ + PPi in the cytosol. MAR04453 (EC 6.3.4.1), encoded by GMPS. PMID 6260205, 6698284, 7559506, 7706277, 8089153. KEGG R01230; MetaNetX MNXR100383.
- GMP + H2O -> guanosine + Pi in the cytosol. MAR04449 (EC 3.1.3.5), encoded by ACP3 or NT5C2 or NT5C1A or NT5C3A or NT5C or NT5E or NT5C3B or RBAK or NT5C1B or NT5M or NT5C1B-RDH14. PMID 10899995. Rhea 27715, 27714; KEGG R01227; MetaNetX MNXR100381. Closed in the default model.
- H2O + xanthosine-5-phosphate -> Pi + xanthosine in the cytosol. MAR04705 (EC 3.1.3.5), encoded by ACP3 or NT5C2 or NT5C1A or NT5C3A or NT5C or NT5E or NT5C3B or RBAK or NT5C1B or NT5M or NT5C1B-RDH14. PMID 11690631, 17405878, 6284244, 7999131. KEGG R02719; MetaNetX MNXR102029. Closed in the default model.
- aspartate + GTP + IMP -> adenylosuccinate + GDP + 2 H+ + Pi in the cytosol. MAR04042 (EC 6.3.4.4), encoded by ADSS2 or ADSS1. PMID 1592113. KEGG R01135; MetaNetX MNXR95495.
- AMP + fumarate <-> adenylosuccinate in the cytosol. MAR04412 (EC 4.3.2.2), encoded by TNRC6B or ADSL. PMID 1872474. KEGG R01083; MetaNetX MNXR95493.
- H2O + IMP -> inosine + Pi in the cytosol. MAR04417 (EC 3.1.3.5), encoded by ACP3 or NT5C2 or NT5C1A or NT5C3A or NT5C or NT5E or NT5C3B or RBAK or NT5C1B or NT5M or NT5C1B-RDH14. PMID 11690631, 7999131. Rhea 27719, 27718; KEGG R01126; MetaNetX MNXR102030. Closed in the default model.
- ATP + inosine -> ADP + H+ + IMP in the cytosol. Insosine Kinase, no gene assigned. Rhea 21141, 21140; MetaNetX MNXR100845. Closed in the default model.
- 2-deoxy-D-ribose-1-phosphate + guanine <-> deoxyguanosine + Pi in the cytosol. MAR04603 (EC 2.4.2.1, 2.4.2.4), encoded by TYMP or PNP. PMID 2301, 37803. KEGG R01969; MetaNetX MNXR103346.
- ATP + deoxyguanosine -> ADP + dGMP + H+ in the cytosol. MAR04600 (EC 2.7.1.113), encoded by DGUOK. PMID 15748706. KEGG R01967; MetaNetX MNXR97323.
- dGMP + H2O -> deoxyguanosine + Pi in the cytosol. MAR04602 (EC 3.1.3.5), encoded by ACP3 or NT5C2 or NT5C1A or NT5C3A or NT5C or NT5E or NT5C3B or RBAK or NT5C1B or NT5M or NT5C1B-RDH14. PMID 11690631, 17405878, 6284244, 7999131. KEGG R01968; MetaNetX MNXR102038. Closed in the default model.
- ADP + dGDP <-> ATP + dGMP in the cytosol. MAR05353 (EC 2.7.4.8), encoded by GUK1. PMID 164875, 211390, 3024975, 4307347, 5552394. Rhea 12700, 12697; KEGG R02090; MetaNetX MNXR97320.
- AMP + PPi <-> adenine + PRPP in the cytosol. MAR04085 (EC 2.4.2.7), encoded by APRT. PMID 6778226, 692402. Rhea 16612, 16609; KEGG R00190; MetaNetX MNXR95482.
- 2-deoxy-D-ribose-1-phosphate + adenine <-> deoxyadenosine + Pi in the cytosol. MAR04695 (EC 2.4.2.1, 2.4.2.4), encoded by TYMP or PNP. PMID 2301, 37803. KEGG R02557; MetaNetX MNXR103344.
- deoxyadenosine + H2O -> deoxyinosine + NH3 in the cytosol. MAR04694 (EC 3.5.4.4), encoded by ADA2 or ADA. PMID 12381379, 4625871, 9388. KEGG R02556; MetaNetX MNXR97076.
- 2-deoxy-D-ribose-1-phosphate + hypoxanthine <-> deoxyinosine + Pi in the cytosol. MAR04709 (EC 2.4.2.1, 2.4.2.4), encoded by TYMP or PNP. PMID 2301, 37803. KEGG R02748; MetaNetX MNXR103348.
- adenine + H2O -> hypoxanthine + NH3 in the cytosol. MAR09797, no gene assigned. KEGG R01244. Closed in the default model.
- H2O + hypoxanthine + O2 -> H2O2 + xanthine in the cytosol. MAR04520 (EC 1.17.3.2), encoded by XDH. PMID 11993848, 1643670, 3010873, 8343533. KEGG R01769; MetaNetX MNXR105229. Closed in the default model.
- glutamine + H2O + PRPP -> 5-phosphoribosylamine + glutamate + PPi in the cytosol. MAR04406 (EC 2.4.2.14), encoded by PPAT. PMID 447621, 8380692. Rhea 14907, 14905; KEGG R01072; MetaNetX MNXR100287.
- 5-phosphoribosylamine + ATP + glycine -> ADP + GAR + H+ + Pi in the cytosol. MAR04799 (EC 6.3.4.13), encoded by GART. PMID 8299947. KEGG R04144; MetaNetX MNXR103139.
- adenosine + GTP -> AMP + GDP + H+ in the cytosol. Adenosine Kinase, no gene assigned. PMID 16816105, 17403938. Rhea 52533, 52532; MetaNetX MNXR95457. Closed in the default model.
- adenosine + dGTP -> AMP + dGDP + H+ in the cytosol. Adenosine Kinase, no gene assigned. PMID 16816105, 17403938. Rhea 52537, 52536; MetaNetX MNXR95458. Closed in the default model.
- dGDP + H+ + PEP -> dGTP + pyruvate in the cytosol. MAR04573 (EC 2.7.1.40), encoded by PKM or PKLR. PMID 1009117, 7154942. Rhea 30793, 30791; KEGG R01858; MetaNetX MNXR95613.
- ADP + dGTP -> ATP + dGDP in the cytosol. MAR04570 (EC 2.7.4.6), encoded by NME1-NME2 or NME3 or NME4 or NME5 or NME7 or NME6 or NME1 or NME2. PMID 11768308, 2546816, 2832402. Rhea 27693, 27690; KEGG R01857; MetaNetX MNXR96118. Closed in the default model.
- AMP + H2O -> adenosine + Pi in the extracellular. MAR04081 (EC 3.1.3.5), encoded by ACP3 or NT5C2 or NT5C1A or NT5C3A or NT5C or NT5E or NT5C3B or RBAK or NT5C1B or NT5M or NT5C1B-RDH14. PMID 1550832. Rhea 29376, 29375; KEGG R00183; MetaNetX MNXR102037. Closed in the default model.
- adenosine + H2O -> inosine + NH3 in the extracellular. MAR04482 (EC 3.5.4.4), encoded by ADA2 or ADA. PMID 15016824. KEGG R01560; MetaNetX MNXR95432.
- AMP + H2O -> adenosine + Pi in the mitochondria. MAR04082 (EC 3.1.3.5), encoded by ACP3 or NT5C2 or NT5C1A or NT5C3A or NT5C or NT5E or NT5C3B or RBAK or NT5C1B or NT5M or NT5C1B-RDH14. PMID 1550832. Rhea 29376, 29375; KEGG R00183; MetaNetX MNXR102037. Closed in the default model.
- GTP -> cGMP + PPi in the cytosol. MAR04022 (EC 4.6.1.1, 4.6.1.2), encoded by (GUCY1B1 and GUCY1A1) or GUCY2C or ADCY2 or GUCY2F or ADCY7 or ADCY4 or GUCY2D or ADCY3 or ADCY10 or GUCY1A2 or ADCY8 or NPR2 or ADCY9 or ADCY1 or NPR1 or ADCY5 or ADCY6. PMID 11952099. KEGG R00434; MetaNetX MNXR100463.
- cGMP + H2O -> GMP + H+ in the cytosol. MAR04048 (EC 3.1.4.17, 3.1.4.35), encoded by PDE4A or PDE8A or PDE6C or PDE4C or PDE10A or PDE8B or PDE4D or PDE1A or PDE1B or PDE11A or PDE6A or PDE6B or IL18BP or PDE5A or PDE6H or PDE3B or PDE1C or PDE6D or PDE9A or PDE7B or PDE3A or PDE4B or PDE6G or PDE2A or PDE7A. PMID 14604994. KEGG R01234; MetaNetX MNXR100078. Closed in the default model.
- AMP + H2O -> IMP + NH3 in the cytosol. MAR04080 (EC 3.5.4.17, 3.5.4.6), encoded by AMPD2 or AMPD1 or AMPD3. PMID 12482028, 7034783. KEGG R00181; MetaNetX MNXR95824. Closed in the default model.
- AMP + PPi <-> adenine + PRPP in the extracellular. MAR04086 (EC 2.4.2.7), encoded by APRT. PMID 6778226, 692402. Rhea 16612, 16609; KEGG R00190; MetaNetX MNXR95482.
- GDP + H2O -> GMP + H+ + Pi in the extracellular. MAR04134 (EC 3.6.1.5, 3.6.1.6, 3.6.1.42), encoded by ENTPD2 or ENTPD1 or ENTPD3 or CANT1 or ENTPD5 or ENTPD8 or ENTPD4 or ENTPD6. PMID 8529670. Rhea 22157, 22156; KEGG R00328; MetaNetX MNXR101928.
- GMP + H2O -> guanosine + Pi in the extracellular. MAR04450 (EC 3.1.3.5), encoded by ACP3 or NT5C2 or NT5C1A or NT5C3A or NT5C or NT5E or NT5C3B or RBAK or NT5C1B or NT5M or NT5C1B-RDH14. PMID 10899995. Rhea 27715, 27714; KEGG R01227; MetaNetX MNXR100381.
- ADP + GDP <-> ATP + GMP in the mitochondria. MAR04135 (EC 2.7.4.8), encoded by GUK1. PMID 8663313. Rhea 20783, 20780; KEGG R00332; MetaNetX MNXR100144.
- ADP + GMP + H+ -> ATP + guanosine in the mitochondria. MAR04451 (EC 2.7.1.73), no gene assigned. Rhea 27712, 27710; KEGG R01228; MetaNetX MNXR100432.
- GTP + H2O -> GMP + H+ + PPi in the cytosol. MAR04168 (EC 3.6.1.19, 3.6.1.8), encoded by ITPA. PMID 11278832, 4310599. Rhea 29392, 29391; KEGG R00426; MetaNetX MNXR102052.
- GDP + H+ + PEP -> GTP + pyruvate in the cytosol. MAR04171 (EC 2.7.1.40), encoded by PKM or PKLR. PMID 1009117, 7154942. Rhea 30297, 30295; KEGG R00430; MetaNetX MNXR100460.
- H2O + ITP -> H+ + IDP + Pi in the extracellular. MAR04290 (EC 3.6.1.5), encoded by ENTPD1 or ENTPD3 or ENTPD8. PMID 15652174, 16752921, 17095758. Rhea 28331, 28330; KEGG R00719; MetaNetX MNXR100892. Closed in the default model.
- glucose + ITP -> glucose-6-phosphate + H+ + IDP in the cytosol. MAR04486 (EC 2.7.1.1), encoded by HKDC1 or HK1 or HK2 or HK3. PMID 16906315, 7061426, 7150652, 8717435. KEGG R00725; MetaNetX MNXR105324. Closed in the default model.
- fructose + ITP -> fructose-6-phosphate + H+ + IDP in the cytosol. MAR04488 (EC 2.7.1.1), encoded by HKDC1 or HK1 or HK2 or HK3. PMID 16906315, 7061426, 7150652, 8717435. KEGG R00876; MetaNetX MNXR105326. Closed in the default model.
- ITP + mannose -> H+ + IDP + mannose-6-phosphate in the cytosol. MAR04492 (EC 2.7.1.1), encoded by HKDC1 or HK1 or HK2 or HK3. PMID 16906315, 7061426, 7150652, 8717435. KEGG R01327; MetaNetX MNXR105328. Closed in the default model.
- glucosamine + ITP -> glucosamine-6-phosphate + H+ + IDP in the cytosol. MAR04495 (EC 2.7.1.1), encoded by HKDC1 or HK1 or HK2 or HK3. PMID 16906315, 7061426, 7150652, 8717435. KEGG R01964; MetaNetX MNXR105330. Closed in the default model.
- ATP + thioredoxin -> dATP + H2O + oxidized thioredoxin in the cytosol. MAR04611 (EC 1.17.4.1), encoded by (RRM2B and TXN2 and RRM1 and RRM2) or (RRM2B and TXN and RRM1 and RRM2). PMID 6121703, 8074691. KEGG R02014; MetaNetX MNXR104060, MNXR104070.
- dATP + glucose -> dADP + glucose-6-phosphate + H+ in the cytosol. MAR04487 (EC 2.7.1.1), encoded by HKDC1 or HK1 or HK2 or HK3. PMID 16906315, 7061426, 7150652, 8717435. KEGG R01139; MetaNetX MNXR105325. Closed in the default model.
- dADP + H+ + PEP -> dATP + pyruvate in the cytosol. MAR04421 (EC 2.7.1.40), encoded by PKM or PKLR. PMID 1009117, 7154942. Rhea 30729, 30727; KEGG R01138; MetaNetX MNXR97145.
- dATP + fructose -> dADP + fructose-6-phosphate + H+ in the cytosol. MAR04489 (EC 2.7.1.1), encoded by HKDC1 or HK1 or HK2 or HK3. PMID 16906315, 7061426, 7150652, 8717435. KEGG R01140; MetaNetX MNXR105327. Closed in the default model.
- ADP + dADP -> ATP + dAMP in the cytosol. MAR04480 (EC 2.7.4.11, 2.7.4.3), encoded by AK2 or ACADVL or AK6 or ACOX3 or AK1 or ACADM or AK7 or AK3 or ACAD8 or AK5 or AK9 or AK4 or AK8 or ACAD9. PMID 11768308. Rhea 23103, 23100; KEGG R01547; MetaNetX MNXR96117. Closed in the default model.
- dAMP + H2O -> deoxyadenosine + Pi in the cytosol. MAR04632 (EC 3.1.3.5), encoded by ACP3 or NT5C2 or NT5C1A or NT5C3A or NT5C or NT5E or NT5C3B or RBAK or NT5C1B or NT5M or NT5C1B-RDH14. PMID 11690631, 17405878, 6284244, 7999131. KEGG R02088; MetaNetX MNXR102036. Closed in the default model.
- dATP + mannose -> dADP + H+ + mannose-6-phosphate in the cytosol. MAR04493 (EC 2.7.1.1), encoded by HKDC1 or HK1 or HK2 or HK3. PMID 16906315, 7061426, 7150652, 8717435. KEGG R01330; MetaNetX MNXR105329. Closed in the default model.
- dATP + glucosamine -> dADP + glucosamine-6-phosphate + H+ in the cytosol. MAR04496 (EC 2.7.1.1), encoded by HKDC1 or HK1 or HK2 or HK3. PMID 16906315, 7061426, 7150652, 8717435. KEGG R01965; MetaNetX MNXR105331. Closed in the default model.
- ADP + dATP -> ATP + dADP in the cytosol. MAR04044 (EC 2.7.4.6), encoded by NME1-NME2 or NME3 or NME4 or NME5 or NME7 or NME6 or NME1 or NME2. PMID 11768308. Rhea 27677, 27674; KEGG R01137; MetaNetX MNXR101940. Closed in the default model.
- ADP + thioredoxin -> dADP + H2O + oxidized thioredoxin in the cytosol. MAR04612 (EC 1.17.4.1), encoded by (RRM2B and TXN2 and RRM1 and RRM2) or (RRM2B and TXN and RRM1 and RRM2). PMID 6121703, 8074691. KEGG R02017; MetaNetX MNXR104060.
- GTP + thioredoxin -> dGTP + H2O + oxidized thioredoxin in the cytosol. MAR04614 (EC 1.17.4.1), encoded by (RRM2B and TXN2 and RRM1 and RRM2) or (RRM2B and TXN and RRM1 and RRM2). PMID 6121703, 8074691. KEGG R02020; MetaNetX MNXR104060, MNXR104073.
- GDP + thioredoxin -> dGDP + H2O + oxidized thioredoxin in the cytosol. MAR04615 (EC 1.17.4.1), encoded by (RRM2B and TXN2 and RRM1 and RRM2) or (RRM2B and TXN and RRM1 and RRM2). PMID 6121703, 8074691. KEGG R02019; MetaNetX MNXR104060, MNXR104062.
- CTP + thioredoxin -> dCTP + H2O + oxidized thioredoxin in the cytosol. MAR04617 (EC 1.17.4.1), encoded by (RRM2B and TXN2 and RRM1 and RRM2) or (RRM2B and TXN and RRM1 and RRM2). PMID 6121703, 8074691. KEGG R02022; MetaNetX MNXR104060, MNXR104076.
- thioredoxin + UTP -> dUTP + H2O + oxidized thioredoxin in the cytosol. MAR04618 (EC 1.17.4.1), encoded by (RRM2B and TXN2 and RRM1 and RRM2) or (RRM2B and TXN and RRM1 and RRM2). PMID 6121703, 8074691. KEGG R02023; MetaNetX MNXR104060, MNXR104079.
- CDP + thioredoxin -> dCDP + H2O + oxidized thioredoxin in the cytosol. MAR04619 (EC 1.17.4.1), encoded by (RRM2B and TXN2 and RRM1 and RRM2) or (RRM2B and TXN and RRM1 and RRM2). PMID 6121703, 8074691. KEGG R02024; MetaNetX MNXR104060, MNXR104064.
- thioredoxin + UDP -> dUDP + H2O + oxidized thioredoxin in the cytosol. MAR04621 (EC 1.17.4.1), encoded by (RRM2B and TXN2 and RRM1 and RRM2) or (RRM2B and TXN and RRM1 and RRM2). PMID 6121703, 8074691. KEGG R02018; MetaNetX MNXR104060, MNXR104066.
- 5-phosphoribosyl-4-carboxy-5-aminoimidazole + H+ <-> AIR + CO2 in the cytosol. MAR04804 (EC 4.1.1.21), encoded by PAICS. PMID 4772278. KEGG R04209; MetaNetX MNXR108735, MNXR95646.
- ATP + glutamine + H2O + N-formyl-GAR -> 5-phosphoribosylformylglycinamidine + ADP + glutamate + H+ + Pi in the cytosol. MAR04808 (EC 6.3.5.3), encoded by PFAS. PMID 6722784. KEGG R04463; MetaNetX MNXR103165, MNXR108904.
- 5-phosphoribosylformylglycinamidine + ATP -> ADP + AIR + 2 H+ + Pi in the cytosol. MAR04802 (EC 6.3.3.1), encoded by GART. PMID 4084560. KEGG R04208; MetaNetX MNXR103157, MNXR108734.
- 5-phosphoribosyl-4-carboxy-5-aminoimidazole + aspartate + ATP -> ADP + H+ + Pi + SAICAR in the cytosol. MAR04810 (EC 6.3.2.6), encoded by PAICS. PMID 17224163. KEGG R04591; MetaNetX MNXR103158, MNXR108987.
- AICAR + fumarate <-> SAICAR in the cytosol. MAR04812 (EC 4.3.2.2), encoded by TNRC6B or ADSL. PMID 1872474. KEGG R04559; MetaNetX MNXR108966, MNXR95494.
- 10-formyl-THF + AICAR <-> FAICAR + THF in the cytosol. MAR04814 (EC 2.1.2.3), encoded by ATIC. PMID 11381136. KEGG R04560; MetaNetX MNXR95639.
- GTP + uridine -> GDP + H+ + UMP in the cytosol. MAR05301 (EC 2.7.1.48), encoded by UCK1 or UCK2 or UCKL1. Rhea 27651, 27650; KEGG R00968; MetaNetX MNXR105163. Closed in the default model.
- H2O2 + urate -> alloxan + 2 H+ + urea in the extracellular. MAR06603 (EC 1.11.1.7), encoded by PRDX6 or EPX or PXDN or PXDNL or LPO. PMID 10600166. MetaNetX MNXR103755. Closed in the default model.
- ADP-ribose + H2O -> AMP + 2 H+ + ribose-5-phosphate in the cytosol. MAR07144 (EC 3.6.1.13, 3.6.1.53), encoded by TRPM2 or NUDT5 or ADPRM or NUDT9. KEGG R01054; MetaNetX MNXR106807, MNXR95480.
- H2O + hypoxanthine + O2 -> H2O2 + xanthine in the peroxisome. MAR08755 (EC 1.17.3.2), encoded by XDH. KEGG R01769; MetaNetX MNXR105229. Closed in the default model.
- H2O + NAD+ + xanthine -> H+ + NADH + urate in the peroxisome. MAR04648 (EC 1.17.1.4), encoded by XDH. PMID 11246119, 12632927. Rhea 16670, 16669; KEGG R02103; MetaNetX MNXR105225. Closed in the default model.
- H2O + O2 + xanthine -> H2O2 + urate in the peroxisome. MAR04650 (EC 1.17.3.2), encoded by XDH. PMID 16087479, 1643670, 16756494, 18600557, 8343533. Rhea 21133, 21132; KEGG R02107; MetaNetX MNXR105228. Closed in the default model.
- ADP + GTP -> ATP + GDP in the cytosol. MAR04016 (EC 2.7.4.6), encoded by NME1-NME2 or NME3 or NME4 or NME5 or NME7 or NME6 or NME1 or NME2. PMID 11768308. Rhea 27689, 27686; KEGG R00330; MetaNetX MNXR96119. Closed in the default model.
- ADP + GTP -> ATP + GDP in the mitochondria. MAR04018 (EC 2.7.4.6), encoded by NME1-NME2 or NME3 or NME4 or NME5 or NME7 or NME6 or NME1 or NME2. PMID 11768308. Rhea 27689, 27686; KEGG R00330; MetaNetX MNXR96119. Closed in the default model.
- ADP + ITP -> ATP + IDP in the cytosol. MAR04291 (EC 2.7.4.6), encoded by NME1-NME2 or NME3 or NME4 or NME5 or NME7 or NME6 or NME1 or NME2. PMID 11768308. Rhea 30350, 30347; KEGG R00722; MetaNetX MNXR101941. Closed in the default model.
- ADP + dATP -> ATP + dADP in the mitochondria. MAR04420 (EC 2.7.4.6), encoded by NME1-NME2 or NME3 or NME4 or NME5 or NME7 or NME6 or NME1 or NME2. PMID 11768308. Rhea 27676, 27674; KEGG R01137; MetaNetX MNXR101940. Closed in the default model.
- ADP + dGTP -> ATP + dGDP in the mitochondria. MAR04572 (EC 2.7.4.6), encoded by NME1-NME2 or NME3 or NME4 or NME5 or NME7 or NME6 or NME1 or NME2. PMID 11768308, 2546816, 2832402. Rhea 27692, 27690; KEGG R01857; MetaNetX MNXR96118.

Genes: ENTPD2, ENTPD1, ENTPD3, CANT1, ENTPD5, ENTPD8, ENTPD4, ENTPD6, GUCY1B1, GUCY1A1, GUCY2C, ADCY2, GUCY2F, ADCY7, ADCY4, GUCY2D, ADCY3, ADCY10, GUCY1A2, ADCY8, NPR2, ADCY9, ADCY1, NPR1, ADCY5, ADCY6, AK2, AK6, AK1, AK7, AK3, AK5, AK9, AK4, AK8, TAF9, ACP3, NT5C2, NT5C1A, NT5C3A, NT5C, NT5E, NT5C3B, RBAK, NT5C1B, NT5M, NT5C1B-RDH14, ADK, DCK, PDE4A, PDE8A, PDE6C, PDE4C, PDE10A, PDE8B, PDE4D, PDE1A, PDE1B, PDE11A, PDE6A, PDE6B, IL18BP, PDE5A, PDE6H, PDE3B, PDE1C, PDE6D, PDE9A, PDE7B, PDE3A, PDE4B, PDE6G, PDE2A, PDE7A, GUK1, ATIC, IMPDH1, IMPDH2, ADSS2, ADSS1, GMPS, AMPD2, AMPD1, AMPD3, APRT, ITPA, PKM, PKLR, PPAT, TNRC6B, ADSL, HPRT1, GMPR2, GMPR, ACADVL, ACOX3, ACADM, ACAD8, ACAD9, ADA2, ADA, HKDC1, HK1, HK2, HK3, GDA, XDH, PNP, DGUOK, TYMP, RRM2B, TXN2, RRM1, RRM2, TXN, GART, PAICS, PFAS, UCK1, UCK2, UCKL1, PRDX6, EPX, PXDN, PXDNL, LPO, TRPM2, NUDT5, ADPRM, NUDT9, NME1-NME2, NME3, NME4, NME5, NME7, NME6, NME1, NME2